Cardiolipin Biosynthesis CL(20:2(11Z,14Z)/20:4(5Z,8Z,11Z,14Z)/18:1(9Z)/20:2(11Z,14Z)) (SMP0335754)

Organism: Mus musculus
Category: Metabolite Pathway / Metabolic

Description
Cardiolipin (CL) is an important component of the inner mitochondrial membrane where it constitutes about 20% of the total lipid composition. It is essential for the optimal function of numerous enzymes that are involved in mitochondrial energy metabolism (Wikipedia). Cardiolipin biosynthesis occurs mainly in the mitochondria, but there also exists an alternative synthesis route for CDP-diacylglycerol that takes place in the endoplasmic reticulum. This second route may supplement this pathway. All membrane-localized enzymes are coloured dark green in the image. First, dihydroxyacetone phosphate (or glycerone phosphate) from glycolysis is used by the cytosolic enzyme glycerol-3-phosphate dehydrogenase [NAD(+)] to synthesize sn-glycerol 3-phosphate. Second, the mitochondrial outer membrane enzyme glycerol-3-phosphate acyltransferase esterifies an acyl-group to the sn-1 position of sn-glycerol 3-phosphate to form 1-acyl-sn-glycerol 3-phosphate (lysophosphatidic acid or LPA). Third, the enzyme 1-acyl-sn-glycerol-3-phosphate acyltransferase converts LPA into phosphatidic acid (PA or 1,2-diacyl-sn-glycerol 3-phosphate) by esterifying an acyl-group to the sn-2 position of the glycerol backbone. PA is then transferred to the inner mitochondrial membrane to continue cardiolipin synthesis. Fourth, magnesium-dependent phosphatidate cytidylyltransferase catalyzes the conversion of PA into CDP-diacylglycerol. Fifth, CDP-diacylglycerol--glycerol-3-phosphate 3-phosphatidyltransferase synthesizes phosphatidylglycerophosphate (PGP). Sixth, phosphatidylglycerophosphatase and protein-tyrosine phosphatase dephosphorylates PGP to form phosphatidylglycerol (PG). Last, cardiolipin synthase catalyzes the synthesis of cardiolipin by transferring a phosphatidyl group from a second CDP-diacylglycerol to PG. It requires a divalent metal cation cofactor.

References
PMID 3027100, PMID 3755721, PMID 3015943, PMID 1721057, PMID 16682971, PMID 16141072